Valine, leucine and isoleucine biosynthesis in Aggregatibacter actinomycetemcomitans serotype C (strain D11S-1)
Subsystem of Path2Models BMID000000141906, a genome-scale metabolic model of Aggregatibacter actinomycetemcomitans serotype C (strain D11S-1). It holds 16 reactions and 10 genes.
The model assigns no subsystems; reactions are grouped by the KEGG pathway of their KEGG reaction, so a group may be only a fragment of its pathway. Arrows are two-way because the pipeline did not curate directions.

- 3-hydroxy-3-methyl-2-oxobutanoate ⇌ 2-acetyllactate in the intracellular. 2-Acetolactate methylmutase (EC 1.1.1.86, 5.4.99.3), encoded by D11S_0224.
- H(+) + 2 pyruvate ⇌ CO(2) + 2-acetyllactate in the intracellular. pyruvate:pyruvate acetaldehydetransferase (decarboxylating) (EC 2.2.1.6, 4.1.3.18), encoded by D11S_0362 or MetaCyc_GJBF_361_MONOMER.
- H(+) + 2-oxobutanoate + pyruvate ⇌ (S)-2-hydroxy-2-ethyl-3-oxobutanoate + CO(2) in the intracellular. pyruvate:2-oxobutanoate acetaldehydetransferase (decarboxylating) (EC 2.2.1.6, 4.1.3.18), encoded by D11S_0362 or MetaCyc_GJBF_361_MONOMER.
- (S)-2-hydroxy-2-ethyl-3-oxobutanoate ⇌ (R)-3-hydroxy-3-methyl-2-oxopentanoate in the intracellular. (S)-2-Aceto-2-hydroxybutanoate:NADP+ oxidoreductase (isomerizing) (EC 1.1.1.86, 5.4.99.3), encoded by D11S_0224.
- H(+) + (R)-3-hydroxy-3-methyl-2-oxopentanoate + NADPH ⇌ (2R,3R)-2,3-dihydroxy-3-methylpentanoate + NADP(+) in the intracellular. (R)-2,3-Dihydroxy-3-methylpentanoate:NADP+ oxidoreductase (isomerizing) (EC 1.1.1.86), encoded by D11S_0224.
- H2O + (S)-3-methyl-2-oxovalerate ⇌ (2R,3R)-2,3-dihydroxy-3-methylpentanoate in the intracellular. (R)-2,3-Dihydroxy-3-methylpentanoate hydro-lyase (EC 4.2.1.9), no gene assigned.
- H(+) + 3-hydroxy-3-methyl-2-oxobutanoate + NADPH ⇌ NADP(+) + 2,3-dihydroxy-3-methylbutanoate in the intracellular. (R)-2,3-Dihydroxy-3-methylbutanoate:NADP+ oxidoreductase (isomerizing) (EC 1.1.1.86), encoded by D11S_0224.
- 2,3-dihydroxy-3-methylbutanoate ⇌ H2O + 3-methyl-2-oxobutanoate in the intracellular. 2,3-Dihydroxy-3-methylbutanoate hydro-lyase (EC 4.2.1.9), no gene assigned.
- 3-methyl-2-oxobutanoate + L-glutamate ⇌ L-valine zwitterion + 2-oxoglutarate in the intracellular. L-Valine:2-oxoglutarate aminotransferase (EC 2.6.1.42, 2.6.1.6), encoded by D11S_1112 or D11S_2017 or MetaCyc_GJBF_1111_MONOMER.
- 2-oxoglutarate + L-isoleucine zwitterion ⇌ (S)-3-methyl-2-oxovalerate + L-glutamate in the intracellular. L-Isoleucine:2-oxoglutarate aminotransferase (EC 2.6.1.42, 2.6.1.67), encoded by D11S_1112 or MetaCyc_GJBF_1111_MONOMER.
- H2O + L-isoleucine zwitterion + NAD(+) ⇌ H(+) + NADH(2-) + NH4(+) + (S)-3-methyl-2-oxovalerate in the intracellular. L-Isoleucine:NAD+ oxidoreductase(deaminating) (EC 1.4.1.9), encoded by D11S_1112.
- H(+) + NADH(2-) + NH4(+) + 4-methyl-2-oxopentanoate ⇌ L-leucine zwitterion + H2O + NAD(+) in the intracellular. L-leucine:NAD+ oxidoreductase (deaminating) (EC 1.4.1.9), encoded by D11S_1112.
- 4-methyl-2-oxopentanoate + L-glutamate ⇌ L-leucine zwitterion + 2-oxoglutarate in the intracellular. L-Leucine:2-oxoglutarate aminotransferase (EC 2.6.1.42, 2.6.1.6, 2.6.1.67), encoded by D11S_1112 or MetaCyc_GJBF_1111_MONOMER.
- H(+) + NADH(2-) + NH4(+) + 3-methyl-2-oxobutanoate ⇌ L-valine zwitterion + H2O + NAD(+) in the intracellular. L-Valine:NAD+ oxidoreductase(deaminating) (EC 1.4.1.23, 1.4.1.9), encoded by D11S_1112 or D11S_2017.
- 3-methyl-2-oxobutanoate + L-alanine zwitterion ⇌ L-valine zwitterion + pyruvate in the intracellular. L-Valine:pyruvate aminotransferase (EC 2.6.1.66), encoded by D11S_2017 or D11S_1112.
- NH4(+) + 2-oxobutanoate ⇌ L-threonine zwitterion in the intracellular. L-threonine ammonia-lyase (2-oxobutanoate-forming) (EC 4.3.1.19), encoded by D11S_0363 or D11S_0364 or MetaCyc_GJBF_362_MONOMER or MetaCyc_GJBF_363_MONOMER.

Genes: D11S_0363, D11S_0364, MetaCyc_GJBF_362_MONOMER, MetaCyc_GJBF_363_MONOMER, D11S_1112, D11S_2017, MetaCyc_GJBF_1111_MONOMER, D11S_0224, D11S_0362, MetaCyc_GJBF_361_MONOMER